A KEGG organism pathway
Organism: Xanthomonas citri subsp. citri UI6 (Prokaryotes > Bacteria > other Gammaproteobacteria > Xanthomonas)
Projected from a reference pathway through KEGG orthologs, so not all of it need apply to this organism.

Reaction sequence 1:
1) Hydroxyproline <=> cis-4-Hydroxy-D-proline (R03296, EC 5.1.1.8). Catalysed by 4-hydroxyproline epimerase: J158_02718.
2) cis-4-Hydroxy-D-proline => 1-Pyrroline-4-hydroxy-2-carboxylate. cis-4-Hydroxy-D-proline + Acceptor <=> 1-Pyrroline-4-hydroxy-2-carboxylate + Reduced acceptor (R11428, EC 1.5.99.-). Catalysed by D-hydroxyproline dehydrogenase subunit beta: J158_02717; D-hydroxyproline dehydrogenase subunit alpha: J158_02715; D-hydroxyproline dehydrogenase subunit gamma: J158_02716.
3) 1-Pyrroline-4-hydroxy-2-carboxylate => 2,5-Dioxopentanoate. 1-Pyrroline-4-hydroxy-2-carboxylate + H2O <=> 2,5-Dioxopentanoate + Ammonia (R02280, EC 3.5.4.22). Catalysed by 1-pyrroline-4-hydroxy-2-carboxylate deaminase: J158_02714.
4) 2,5-Dioxopentanoate => 2-Oxoglutarate. 2,5-Dioxopentanoate + NADP+ + H2O <=> 2-Oxoglutarate + NADPH + H+ (R00264, EC 1.2.1.26). Catalysed by 2,5-dioxopentanoate dehydrogenase: J158_02713.

Further reactions:
  L-Arginine <=> D-Arginine (R00567, EC 5.1.1.10). Catalysed by amino-acid racemase: J158_01946.
  L-Alanine <=> D-Alanine (R00401, EC 5.1.1.1). Catalysed by alanine racemase: J158_03848.
  D-Alanine => D-Alanyl-D-alanine. ATP + 2 D-Alanine <=> ADP + Orthophosphate + D-Alanyl-D-alanine (R01150, EC 6.3.2.4). Catalysed by D-alanine-D-alanine ligase: J158_00903.
  L-Glutamine <=> D-Glutamine (R00579, EC 5.1.1.10). Catalysed by amino-acid racemase: J158_01946.
  N-Acetyl-D-glutamate <=> N-Acetyl-L-glutamate (R13097, EC 5.1.1.25). Catalysed by L-Ala-D/L-Glu epimerase / N-acetyl-D-glutamate racemase: J158_04017.
  L-Serine <=> D-Serine (R00589, EC 5.1.1.10). Catalysed by amino-acid racemase: J158_01946.
  L-Ornithine <=> D-Ornithine (R00672, EC 5.1.1.10). Catalysed by amino-acid racemase: J158_01946.
  D-Phenylalanine => Phenylpyruvate. D-Phenylalanine + H2O + Quinone <=> Phenylpyruvate + Ammonia + Hydroquinone (R01374, EC 1.4.5.1). Catalysed by D-amino-acid dehydrogenase: J158_02920, J158_03849.
  L-Cysteine <=> D-Cysteine (R00903, EC 5.1.1.10). Catalysed by amino-acid racemase: J158_01946.
  L-Proline <=> D-Proline (R01255, EC 5.1.1.4). Catalysed by proline racemase: J158_02386.
  LL-2,6-Diaminoheptanedioate <=> meso-2,6-Diaminoheptanedioate (R02735, EC 5.1.1.7). Catalysed by diaminopimelate epimerase: J158_00752.
  meso-2,6-Diaminoheptanedioate => L-Lysine. meso-2,6-Diaminoheptanedioate <=> L-Lysine + CO2 (R00451, EC 4.1.1.20). Catalysed by bifunctional diaminopimelate decarboxylase / aspartate kinase: J158_03075.
  L-Lysine <=> D-Lysine (R00460, EC 5.1.1.10). Catalysed by amino-acid racemase: J158_01946.

The pathway described above: D-Amino acid metabolism - Xanthomonas citri subsp. citri UI6
KEGG pathway xcj00470
Class: Metabolism > Metabolism of other amino acids

Modules complete in this genome:
  Hydroxyproline degradation, trans-4-hydroxy-L-proline => 2-oxoglutarate (M00948)
